Bordbar2011_HumanErythrocyteMet_COBRA (codekaust/ModelPolisher): Exchange and demand reactions
Organism: Homo sapiens
99 reactions.

Boundary reactions, extracellular, leaves the system: 3',5'-Cyclic GMP; 3-Methoxytyramine; 4-Pyridoxate; Acetate; L-Alanine; L-Ascorbate; Bilirubin monoglucuronide; cAMP; Carbon monoxide; Oxidized glutathione; L-Homocysteine; Hypoxanthine; Inosine; D-Lactate; L-Lactate; Leukotriene B4; Metanephrine; Nicotinamide; L-Normetanephrine; Putrescine; Pyruvate; Spermidine; Spermine; Thiamin monophosphate; Urea; Uridine.
Boundary reactions, extracellular, enters the system: 5-Amino-4-oxopentanoate; N-Acetylneuraminate; Adrenaline; L-Arginine; Choline; L-Cysteine; Dehydroascorbate; Dopamine; Ethanolamine; D-Galactose; D-Glucosamine; D-Glucose; 5-L-Glutamyl-L-alanine; Glycine; Glycerol; Hexadecanoate (n-C16:0); Leukotriene A4; linoleic acid (all cis C18:2) n-6; D-Mannose; L-Methionine; Nicotinate; Norepinephrine; octadecenoate (n-C18:1); Orotate; Phosphate; Pyridoxamine; Thiamin.
Boundary reactions, extracellular, both ways: Acetaldehyde; Adenine; Adenosine; Calcium; Chloride; CO2; Fe2+; D-Fructose; Fumarate; L-Glutamine; H+; H2O; Hydrogen peroxide; Bicarbonate; potassium; L-Malate; Sodium; Ammonium; O2; L-Phenylalanine; Pyridoxal; Pyridoxine; Riboflavin.
Boundary reactions, cytoplasm, both ways: ADPribose 2'-phosphate; 2-Oxoglutarate; Band membrane protein (universal, erythrocyte -> 2.1,3,4.1); Band membrane protein (methylated, universal, erythrocyte -> 2.1,3,4.1); Formate; 1D-myo-Inositol 1,3,4,5-tetrakisphosphate; 1D-myo-Inositol 1,3,4-trisphosphate; 1D-myo-Inositol 1,4,5-trisphosphate; 1D-myo-Inositol 1,4-bisphosphate; phosphatidylcholine (homo sapiens, C16:0, C16:0); phosphatidylcholine (homo sapiens, C16:0, C18:1); phosphatidylcholine (homo sapiens, C16:0, C18:2); phosphatidylcholine (homo sapiens, C18:1, C18:1); phosphatidylcholine (homo sapiens, C18:1, C18:2); phosphatidylcholine (homo sapiens, C18:2, C16:0); phosphatidylcholine (homo sapiens, C18:2, C18:1); phosphatidylethanolamine (homo sapiens, C16:0, C16:0); phosphatidylethanolamine (homo sapiens, C16:0, C18:1); phosphatidylethanolamine (homo sapiens, C16:0, C18:2); phosphatidylethanolamine (homo sapiens, C18:1, C18:1).
Boundary reactions, cytoplasm, leaves the system: phosphatidylethanolamine (homo sapiens, C18:1, C18:2); phosphatidylethanolamine (homo sapiens, C18:2, C16:0); phosphatidylethanolamine (homo sapiens, C18:2, C18:1).